Reactions with no subsystem in Staphylococcus aureus subsp aureus M876
Subsystem of AGORA2 Staphylococcus aureus subsp aureus M876, a genome-scale metabolic model of Staphylococcus aureus subsp aureus M876, version 2.01. It holds 13 reactions and 19 genes.

reaction | equation | compartment | EC | gene rule | PMID
ATP synthase (four protons for one ATP) | ADP [cytosol] + 4 H+ [extracellular space] + phosphate [cytosol] → ATP [cytosol] + H2O [cytosol] + 3 H+ [cytosol] | several | 3.6.3.14 | SAEG_RS17180 and SAEG_RS17185 and unknown genes and SAEG_RS17175 and unknown genes and SAEG_RS17170 and SAEG_RS17165 | -
cytochrome oxidase bd (ubiquinol-8: 2 protons) | 2 H+ [cytosol] + 0.5 O2 [cytosol] + Ubiquinol-8 [cytosol] → H2O [cytosol] + 2 H+ [extracellular space] + Ubiquinone-8 [cytosol] | several | 1.10.3.14 | 585158.3.1521.peg or 585158.3.1522.peg | -
hydrogenase (ubiquinone-8: 2 protons) | Hydrogen [cytosol] + 2 H+ [cytosol] + Ubiquinone-8 [cytosol] → 2 H+ [extracellular space] + Ubiquinol-8 [cytosol] | several | 1.12.99.6 | unknown genes and SAEG_RS11710 | -
NADH dehydrogenase (ubiquinone-8 ) | H+ + NADH + Ubiquinone-8 → NAD+ + Ubiquinol-8 | cytosol | 1.6.5.3 | (SAEG_RS10995 or SAEG_RS10980) or SAEG_RS08885 | -
Nitrate reductase (Ubiquinol-8) | 2 H+ [cytosol] + Nitrate [cytosol] + Ubiquinol-8 [cytosol] → H2O [cytosol] + 2 H+ [extracellular space] + Nitrite [cytosol] + Ubiquinone-8 [cytosol] | several | 1.7.99.4 | 585158.3.450_3.peg or 585158.3.451_4.peg or 585158.3.452_2.peg or 585158.3.453_1.peg | -
Cytochrome oxidase, proton pump (Menaquinol) | 4 H+ [cytosol] + Menaquinol 8 [cytosol] + 0.5 O2 [cytosol] → H2O [cytosol] + 4 H+ [extracellular space] + Menaquinone 8 [cytosol] | several | 1.10.3.12 | 585158.3.1493_10.peg or 585158.3.1494_9.peg or 585158.3.1495_11.peg or 585158.3.1496_12.peg | -
NADH dehydrogenase (menaquinone-8 & 0 protons) | H+ + Menaquinone 8 + NADH → Menaquinol 8 + NAD+ | cytosol | 1.6.5.3 | (SAEG_RS10980 or SAEG_RS10995) or SAEG_RS08885 | -
cytochrome oxidase bd (menaquinol-8: 2 protons) | 2 H+ [cytosol] + Menaquinol 8 [cytosol] + 0.5 O2 [cytosol] → H2O [cytosol] + 2 H+ [extracellular space] + Menaquinone 8 [cytosol] | several | 1.10.3.12 | 585158.3.1521.peg or 585158.3.1522.peg | -
bio1 | 0.0079397 10-Formyltetrahydrofolate + 0.0079397 2-Demethylmenaquinone 8 + 0.0079397 5-Methyltetrahydrofolate + 0.0079397 acyl carrier protein + 0.0018061 Peptidoglycan polymer (n subunits) + 0.0079397 Adenosylcobalamin + 0.0018061 Anteisoheptadecanoyllipoteichoic acid (n=24), linked, unsubstituted + 0.0018061 Anteisoheptadecanoyllipoteichoic acid (n=24), linked, N-acetyl-D-glucosamine + 0.0018061 Anteisoheptadecanoyllipoteichoic acid (n=24), linked, D-alanine substituted + 0.0018061 Anteisoheptadecanoyllipoteichoic acid (n=24), linked, glucose substituted + 0.26756 L-alanine + 0.0079397 S-Adenosyl-L-methionine + 0.1934 L-arginine + 0.14833 L-asparagine + 0.14833 L-aspartate + 41.2914 ATP + 0.0079397 calcium(2+) + 0.0079397 Chloride + 0.0085871 cardiolipin (tetraoctadecanoyl, n-C18:0) + 0.0085871 cardiolipin (14-methyl-hexadecanoyl, anteiso-C17) + 0.0085871 cardiolipin (15-methyl-hexadecanoyl, iso-C17) + 0.0079397 CoA + 0.0079397 Co2+ + 0.026124 CTP + 0.0079397 Cu2+ + 0.056954 L-cysteine + 0.017901 dATP + 0.0089773 dCTP + 0.0089773 dGTP + DNA replication + 0.017901 dTTP + 0.0079397 FAD + 0.0079397 Fe2+ + 0.0079397 Fe3+ + 0.261 L-glutamine + 0.261 L-glutamate + 0.40933 Glycine + 0.0018061 glycerol teichoic acid (n=45), linked, unsubstituted + 0.0018061 glycerol teichoic acid (n=45), linked, D-ala substituted + 0.0018061 glycerol teichoic acid (n=45), linked, glucose substituted + 0.0079397 Reduced glutathione + 0.042403 GTP + 41.257 H+ + 0.081948 L-histidine + 0.0018061 Isoheptadecanoyllipoteichoic acid (n=24), linked, unsubstituted + 0.0018061 Isoheptadecanoyllipoteichoic acid (n=24), linked, N-acetyl-D-glucosamine + 0.0018061 Isoheptadecanoyllipoteichoic acid (n=24), linked, D-alanine substituted + 0.0018061 Isoheptadecanoyllipoteichoic acid (n=24), linked, glucose substituted + 0.27043 L-isoleucine + 0.0079397 potassium + 0.34746 L-leucine + 0.3237 L-lysine + 0.1135 L-methionine + 0.0079397 magnesium + 0.0079397 Mn2+ + 0.0079397 Menaquinone 8 + 0.0079397 NAD+ + 0.0079397 NADP+ + 0.0085871 phosphatidylethanolamine (dioctadecanoyl, n-C18:0) + 0.0085871 Phosphatidylethanolamine (14-methyl-hexadecanoyl, anteiso-C17) + 0.0085871 Phosphatidylethanolamine (15-methyl-hexadecanoyl, iso-C17) + 0.0085871 Phosphatidylglycerol (dioctadecanoyl, n-C18:0) + 0.0085871 Phosphatidylglycerol (14-methyl-hexadecanoyl, anteiso-C17) + 0.0085871 Phosphatidylglycerol (15-methyl-hexadecanoyl, iso-C17) + 0.17619 L-phenylalanine + 0.0079397 Protoheme + 0.16103 L-proline + Protein biosynthesis + 0.0079397 Putrescine + 0.0079397 Pyridoxal 5-phosphate + 0.0079397 Ubiquinone-8 + 0.0079397 Riboflavin + RNA transcription + 0.21675 L-serine + 0.0079397 Siroheme + 0.0079397 sulfate + 0.0079397 Spermidine + 0.0018061 Stearoyllipoteichoic acid (n=24), linked, unsubstituted + 0.0018061 Stearoyllipoteichoic acid (n=24), linked, N-acetyl-D-glucosamine + 0.0018061 Stearoyllipoteichoic acid (n=24), linked, D-alanine substituted + 0.0018061 Stearoyllipoteichoic acid (n=24), linked, glucose substituted + 0.0018061 minor teichoic acid (acetylgalactosamine glucose phosphate, n=30) + 0.001806 teichuronic acid (GlcA + GalNac, 45 repeating unit) + 0.0079397 5,6,7,8-Tetrahydrofolate + 0.0079397 Thiamine diphosphate + 0.18684 L-threonine + 0.054496 L-tryptophan + 0.11104 L-tyrosine + 0.0018061 Undecaprenyl diphosphate + 0.001806 UDP-D-glucuronate + 0.028225 UTP + 0.30772 L-valine + 0.0079397 Zinc → 0.0072242 Peptidoglycan polymer (n-1 subunits) + 41.257 ADP + 0.0079397 apoprotein + Produced biomass + 0.0079397 Cobinamide + 0.0079397 5,6-Dimethylbenzimidazole + 45.354 H2O + 41.2491 phosphate + 0.1849 Diphosphate | cytosol | - | - | -
Nitrate reductase (Menaquinol-8) | 2 H+ [cytosol] + Menaquinol 8 [cytosol] + Nitrate [cytosol] → H2O [cytosol] + 2 H+ [extracellular space] + Menaquinone 8 [cytosol] + Nitrite [cytosol] | several | 1.7.99.4 | 585158.3.450_3.peg or 585158.3.451_4.peg or 585158.3.452_2.peg or 585158.3.453_1.peg | -
Trimethylamine N-oxide reductase (menaquinol 8) | H+ + Menaquinol 8 + Trimethylamine N-oxide → H2O + Menaquinone 8 + trimethylamine | cytosol | 1.6.6.9 | - | -
NADH dehydrogenase (demethylmenaquinone-8 & 0 protons) | 2-Demethylmenaquinone 8 + H+ + NADH → 2-Demethylmenaquinol 8 + NAD+ | cytosol | 1.6.5.3 | (SAEG_RS10995 or SAEG_RS10980) or SAEG_RS08885 | -
Trimethylamine N-oxide reductase (demethylmenaquinol 8) | 2-Demethylmenaquinol 8 + H+ + Trimethylamine N-oxide → 2-Demethylmenaquinone 8 + H2O + trimethylamine | cytosol | 1.6.6.9 | - | -